One subsystem of AGORA2 Acinetobacter baumannii WC A 92, a genome-scale metabolic model of Acinetobacter baumannii WC A 92, version 2.01: 24 reactions and 21 genes.

- chorismate + L-glutamine → 4-amino-4-deoxychorismate + L-glutamate in the cytosol. 4-amino-4-deoxychorismate synthase (EC 2.6.1.85), encoded by 903931.3.2418_21.peg or 903931.3.35_22.peg.
- 4-amino-4-deoxychorismate → 4-Aminobenzoate + H+ + Pyruvate in the cytosol. 4-aminobenzoate synthase (EC 4.1.3.38), encoded by 903931.3.1788.peg.
- 2-Amino-4-hydroxy-6-hydroxymethyl-7,8-dihydropteridine + 4-Aminobenzoate → Dihydropteroate + H2O in the cytosol. dihydropteroate synthase (EC 2.5.1.15), encoded by ACINWCA92_RS19470.
- ATP + Dihydropteroate + L-glutamate → ADP + 7,8-Dihydrofolate + H+ + phosphate in the cytosol. dihydrofolate synthase (EC 6.3.2.12), encoded by 903931.3.2782_11_19.peg.
- 7,8-Dihydrofolate + NADP+ ⇌ Folate + NADPH in the cytosol. dihydrofolate reductase (EC 1.5.1.3), encoded by ACINWCA92_RS12875.
- 7,8-Dihydrofolate + H+ + NADPH ⇌ NADP+ + 5,6,7,8-Tetrahydrofolate in the cytosol. Dihydrofolate Reductase (EC 1.5.1.3), encoded by 903931.3.1643_12.peg.
- ATP + L-glutamate + 5,6,7,8-Tetrahydrofolate → ADP + H+ + phosphate + Tetrahydrofolyl-[Glu](2) in the cytosol. TetrahydrofolateL-glutamate gamma-ligase (ADP-forming) (EC 6.3.2.17), encoded by 903931.3.2782_11_19.peg.
- 2-Amino-4-hydroxy-6-hydroxymethyl-7,8-dihydropteridine diphosphate + 4-Aminobenzoate → Dihydropteroate + Diphosphate in the cytosol. dihydropteroate synthase (EC 2.5.1.15), encoded by 903931.3.2993.peg.
- 10-Formyltetrahydrofolate + ATP + 4 L-glutamate → 10-formyltetrahydrofolate-[Glu](5) + ADP + 3 H2O + H+ + phosphate in the cytosol. Folylpolyglutamate Synthetase (10Fthf) (EC 6.3.2.17), encoded by ACINWCA92_RS18465 and ACINWCA92_RS18465.
- 7,8-dihydroneopterin 3-triphosphate(4-) + 3 H2O → Dihydroneopterin + 2 H+ + 3 phosphate in the cytosol. alkaline phosphatase (Dihydroneopterin) (EC 3.1.3.1), encoded by ACINWCA92_RS12910 or ACINWCA92_RS19235.
- Dihydroneopterin → 2-Amino-4-hydroxy-6-hydroxymethyl-7,8-dihydropteridine + glycolaldehyde in the cytosol. dihydroneopterin aldolase (EC 4.1.2.25), encoded by 903931.3.2616_7.peg.
- 2-Amino-4-hydroxy-6-hydroxymethyl-7,8-dihydropteridine + ATP → 2-Amino-4-hydroxy-6-hydroxymethyl-7,8-dihydropteridine diphosphate + AMP + H+ in the cytosol. 2-amino-4-hydroxy-6-hydroxymethyldihydropteridine diphosphokinase (EC 2.7.6.3), encoded by 903931.3.2617.peg or 903931.3.2901.peg.
- meso-2,6-Diaminoheptanedioate + H2O + NADP+ ⇌ H+ + L-2-Amino-6-oxopimelate + NADPH + Ammonium in the cytosol. Meso-diaminopimelate D-dehydrogenase (EC 1.4.1.16), encoded by 903931.3.3585.peg.
- 7,8-dihydroneopterin 3-triphosphate(4-) + H2O → Dihydroneopterin monophosphate + H+ + Diphosphate in the cytosol. Dihydroneopterin triphosphate pyrophosphatase (EC 3.6.1.-), no gene assigned.
- Dihydroneopterin monophosphate + H2O → Dihydroneopterin + phosphate in the cytosol. Dihydroneopterin monophosphate dephosphorylase (EC 3.6.1.-), no gene assigned.
- 5-formyltetrahydrofolate(2-) + ATP → ADP + 5,10-Methenyltetrahydrofolate + phosphate in the cytosol. 5-Formethyltetrahydrofolate Cyclo-Ligase (EC 6.3.3.2), encoded by ACINWCA92_RS05845.
- H2O + 5,10-Methenyltetrahydrofolate ⇌ 10-Formyltetrahydrofolate + H+ in the cytosol. Methenyltetrahydrofolate Cyclohydrolase (EC 3.5.4.9), encoded by ACINWCA92_RS19500 and ACINWCA92_RS19500.
- 10-Formyltetrahydrofolate + H2O → Formate + H+ + 5,6,7,8-Tetrahydrofolate in the cytosol. formyltetrahydrofolate deformylase (EC 3.5.1.10), encoded by ACINWCA92_RS12845.
- 5,10-Methylenetetrahydrofolate + NADP+ ⇌ 5,10-Methenyltetrahydrofolate + NADPH in the cytosol. Methylenetetrahydrofolate Dehydrogenase (NADP) (EC 1.5.1.5), encoded by ACINWCA92_RS19500 and ACINWCA92_RS19500.
- 5-Methyltetrahydrofolate + NADP+ ⇌ 2 H+ + 5,10-Methylenetetrahydrofolate + NADPH in the cytosol. methylenetetrahydrofolate reductase NADPH2 (EC 1.5.1.20), encoded by ACINWCA92_RS16585 or ACINWCA92_RS14215.
- GTP + H2O → Formamidopyrimidine nucleoside triphosphate in the cytosol. GTP 7, 8-8, 9-Dihydrolase (EC 3.5.4.16), encoded by ACINWCA92_RS14295.
- Formamidopyrimidine nucleoside triphosphate + H2O → 2,5-Diaminopyrimidine nucleoside triphosphate + Formate + H+ in the cytosol. Formamidopyrimidine Nucleoside Triphosphate 7, 8-8, 9-Dihydrolase (EC 3.5.4.16), encoded by ACINWCA92_RS14295.
- 2,5-Diaminopyrimidine nucleoside triphosphate → 2,5-Diamino-6-(5-triphosphoryl-3,4-trihydroxy-2-oxopentyl)- amino-4-oxopyrimidine in the cytosol. GTP 7, 8-8, 9-Dihydrolase (EC 3.5.4.16), encoded by ACINWCA92_RS14295.
- 7,8-dihydroneopterin 3-triphosphate(4-) + H2O → 2,5-Diamino-6-(5-triphosphoryl-3,4-trihydroxy-2-oxopentyl)- amino-4-oxopyrimidine in the cytosol. 2-Amino-4-Hydroxy-6- (Erythro-1, 2, 3-Trihydroxypropyl) Dihydropteridine Triphosphate 7, 8-8, 9-Dihydrolase (EC 3.5.4.16), encoded by ACINWCA92_RS14295.

Genes: 903931.3.1788.peg, 903931.3.2418_21.peg, 903931.3.35_22.peg, ACINWCA92_RS12910, ACINWCA92_RS19235, 903931.3.3585.peg, ACINWCA92_RS12875, 903931.3.1643_12.peg, 903931.3.2782_11_19.peg, 903931.3.2616_7.peg, ACINWCA92_RS19470, 903931.3.2993.peg, ACINWCA92_RS18465, ACINWCA92_RS05845, ACINWCA92_RS12845, 903931.3.2617.peg, 903931.3.2901.peg, ACINWCA92_RS16585, ACINWCA92_RS14215, ACINWCA92_RS19500, ACINWCA92_RS14295

Subsystem: Folate metabolism